# beta-Alanine metabolism - Bradyrhizobium sp. ORS 285
KEGG pathway bro00410
Organism: Bradyrhizobium sp. ORS 285 (Prokaryotes > Bacteria > Alphaproteobacteria > Bradyrhizobium)
Projected from a reference pathway through KEGG orthologs, so not all of it need apply to this organism.
Class: Metabolism > Metabolism of other amino acids

[Reactions]
Propenoyl-CoA <=> 3-Hydroxypropionyl-CoA. 3-Hydroxypropionyl-CoA <=> Propenoyl-CoA + H2O (R03045, EC 4.2.1.17). Catalysed by enoyl-CoA hydratase: BRAD285_4668; 3-hydroxyacyl-CoA dehydrogenase / enoyl-CoA hydratase / 3-hydroxybutyryl-CoA epimerase: BRAD285_6793.
3-Oxopropanoate => Acetyl-CoA. 3-Oxopropanoate + CoA + NAD+ <=> Acetyl-CoA + CO2 + NADH + H+ (R00705, EC 1.2.1.18, 1.2.1.27). Catalysed by malonate-semialdehyde dehydrogenase (acetylating) / methylmalonate-semialdehyde dehydrogenase: mmsA (BRAD285_2872).
3-Oxopropanoate => Acetyl-CoA. 3-Oxopropanoate + CoA + NADP+ <=> Acetyl-CoA + CO2 + NADPH + H+ (R00706, EC 1.2.1.18). Catalysed by malonate-semialdehyde dehydrogenase (acetylating) / methylmalonate-semialdehyde dehydrogenase: mmsA.
3-Oxopropanoate <=> beta-Alanine. L-Alanine + 3-Oxopropanoate <=> Pyruvate + beta-Alanine (R00907, EC 2.6.1.18). Catalysed by beta-alanine--pyruvate transaminase: BRAD285_6031.
beta-Alanine <=> 3-Oxopropanoate. beta-Alanine + 2-Oxoglutarate <=> 3-Oxopropanoate + L-Glutamate (R00908, EC 2.6.1.19). Catalysed by 4-aminobutyrate aminotransferase / (S)-3-amino-2-methylpropionate transaminase / 5-aminovalerate transaminase: gabT (BRAD285_3927).
beta-Alanine => Pantothenate. ATP + (R)-Pantoate + beta-Alanine <=> AMP + Diphosphate + Pantothenate (R02473, EC 6.3.2.1). Catalysed by pantoate--beta-alanine ligase: panC (BRAD285_4330).
Malonyl-CoA => Acetyl-CoA. Malonyl-CoA <=> Acetyl-CoA + CO2 (R00233, EC 4.1.1.9). Catalysed by malonyl-CoA decarboxylase: BRAD285_1527.
5,6-Dihydrouracil <=> 3-Ureidopropionate. 5,6-Dihydrouracil + H2O <=> 3-Ureidopropionate (R02269, EC 3.5.2.2). Catalysed by dihydropyrimidinase: dht (BRAD285_6139), BRAD285_0987, hyuA (BRAD285_5499).
3-Ureidopropionate <=> beta-Alanine. 3-Ureidopropionate + H2O <=> beta-Alanine + CO2 + Ammonia (R00905, EC 3.5.1.6). Catalysed by beta-ureidopropionase / N-carbamoyl-L-amino-acid hydrolase: BRAD285_0520, BRAD285_4813.
3-Aminopropanal => beta-Alanine. 3-Aminopropanal + NAD+ + H2O <=> beta-Alanine + NADH + H+ (R00904, EC 1.2.1.3). Catalysed by aldehyde dehydrogenase (NAD+): xylC (BRAD285_2913), BRAD285_4865, BRAD285_1084, BRAD285_3199, BRAD285_2770.
4-Aminobutyraldehyde => 4-Aminobutanoate. 4-Aminobutyraldehyde + NAD+ + H2O <=> 4-Aminobutanoate + NADH + H+ (R02549, EC 1.2.1.3). Catalysed by aldehyde dehydrogenase (NAD+): xylC, BRAD285_4865, BRAD285_1084, BRAD285_3199, BRAD285_2770.
1,3-Diaminopropane => 3-Aminopropanal. 1,3-Diaminopropane + Oxygen + H2O <=> 3-Aminopropanal + Ammonia + Hydrogen peroxide (R03139, EC 1.4.3.21). Catalysed by primary-amine oxidase: BRAD285_6436.
